1792311.0 (lanl/friendlyNets): Carbon fixation in photosynthetic organisms
Organism: Petroclostridium xylanilyticum
3 reactions and 12 genes.
The model file names no subsystems; reactions are grouped by the subsystem or pathway that their identifiers have in BiGG, VMH, KEGG or MetaCyc, so a group may be only a fragment of its pathway.

- Sedoheptulose 1,7-bisphosphate ⇌ D-Erythrose4-phosphate + Glycerone-phosphate in the cytosol. Sedoheptulose 1,7-bisphosphate D-glyceraldehyde-3-phosphate-lyase (EC 4.1.2.-, 4.1.2.13), encoded by WP_094550419.1 or WP_198543818.1 or WP_094546267.1 or WP_094548620.1.
- D-fructose-6-phosphate + Glyceraldehyde3-phosphate ⇌ D-Xylulose5-phosphate + D-Erythrose4-phosphate in the cytosol. D-Fructose 6-phosphate:D-glyceraldehyde-3-phosphate glycolaldehyde transferase (EC 2.2.1.1), encoded by WP_094550482.1 or WP_094546130.1 or WP_094550800.1 or WP_094551896.1 or WP_094550798.1 or WP_094546132.1 or WP_094551898.1 or WP_094550480.1.
- 6-O-phosphonato-beta-D-fructofuranose + Phosphate → H2O + Acetylphosphate + D-Erythrose4-phosphate in the cytosol. D-fructose-6-phosphate D-erythrose-4-phosphate-lyase (adding phosphate, acetyl-phosphate-forming) (EC 4.1.2.22), no gene assigned.

Genes: WP_094550419.1, WP_198543818.1, WP_094546267.1, WP_094548620.1, WP_094550482.1, WP_094546130.1, WP_094550800.1, WP_094551896.1, WP_094550798.1, WP_094546132.1, WP_094551898.1, WP_094550480.1